One subsystem of AGORA2 Helicobacter pylori CPY6271, a genome-scale metabolic model of Helicobacter pylori CPY6271, version 2.01: 7 reactions and 11 genes.
Reactions are grouped by the subsystem they have in other AGORA2 strains.

1. hydroxyethylthiazole kinase, EC 2.7.1.50
   4-Methyl-5-(2-hydroxyethyl)-thiazole + ATP → 4-Methyl-5-(2-phosphoethyl)-thiazole + ADP + H+  (cytoplasm)
   Genes: WP_000910637.1 or AYS67_RS01790

2. thiamine-phosphate diphosphorylase, EC 2.5.1.3
   2-Methyl-4-amino-5-hydroxymethylpyrimidine diphosphate + 4-Methyl-5-(2-phosphoethyl)-thiazole + H+ → Diphosphate + Thiamin monophosphate  (cytoplasm)
   Genes: AYS67_RS01780

3. Thiamine-phosphate diphosphorylase
   2-Methyl-4-amino-5-hydroxymethylpyrimidine diphosphate + 4-Methyl-5-[2-(phosphonooxy)ethyl]-1,3-thiazole-2-carboxylate + 2 H+ ⇌ CO2 + Diphosphate + Thiamin monophosphate  (cytoplasm)
   Genes: 992020.3.372_5.peg

4. hydroxymethylpyrimidine kinase (ATP), EC 2.7.1.49
   4-Amino-5-hydroxymethyl-2-methylpyrimidine + ATP → 4-Amino-2-methyl-5-phosphomethylpyrimidine + ADP + H+  (cytoplasm)
   Genes: AYS67_RS01785

5. phosphomethylpyrimidine kinase, EC 2.7.4.7
   4-Amino-2-methyl-5-phosphomethylpyrimidine + ATP → 2-Methyl-4-amino-5-hydroxymethylpyrimidine diphosphate + ADP  (cytoplasm)
   Genes: 992020.3.373_18.peg

6. thiazole phosphate synthesis
   ATP + L-cysteine + 1-deoxy-D-xylulose 5-phosphate + L-tyrosine → 4-Hydroxy-benzyl alcohol + 4-Methyl-5-(2-phosphoethyl)-thiazole + L-alanine + AMP + CO2 + H2O + H+ + Diphosphate  (cytoplasm)
   Genes: unknown genes and AYS67_RS01630 and unknown genes and (WP_001147627.1 or AYS67_RS03190 or AYS67_RS04245)

7. Thiamin Pyrophosphokinase (Ec 2.7.6.2)
   ATP + Thiamin → AMP + H+ + Thiamine diphosphate  (cytoplasm)
   Genes: AYS67_RS05345

Subsystem: Thiamine metabolism